Terpenoid backbone biosynthesis in Peptoniphilus obesi ph1
Subsystem of 1118062.3 (emmamglass/ProbioticsAndWomensHealth), a genome-scale metabolic model of Peptoniphilus obesi ph1. It holds 11 reactions and 10 genes.
The model file names no subsystems; reactions are grouped by the subsystem or pathway that their identifiers have in BiGG, VMH, KEGG or MetaCyc, so a group may be only a fragment of its pathway.
Gene identifiers with a prefix, such as ped:ING2D1G_0488, appear to be sequence matches in KEGG and can belong to other species.

1. Cdp-Me Kinase, EC 2.7.1.148
   4--cytidine5-diphospho-2-C-methyl-D-erythritol + ATP <=> 2-phospho-4--cytidine5-diphospho-2-C-methyl-D-erythritol + ADP + H+  (cytosol)
   Genes: ped:ING2D1G_0488

2. (E)-4-hydroxy-3-methylbut-2-en-1-yl-diphosphate:oxidized ferredoxin, EC 1.17.7.1
   2-C-methyl-D-erythritol2-4-cyclodiphosphate + 2 H+ + 2 Reducedferredoxin <=> 1-Hydroxy-2-methyl-2-butenyl 4-diphosphate + H2O + 2 Oxidizedferredoxin  (cytosol)
   Genes: ped:ING2D1G_0858

3. (E)-4-hydroxy-3-methylbut-2-en-1-yl diphosphate reductase, EC 1.17.1.2
   NADH + H+ + 1-Hydroxy-2-methyl-2-butenyl 4-diphosphate => H2O + NAD + DMAPP  (cytosol)
   Genes: piv:NCTC13079_00754

4. Isopentenylpyrophosphate Isomerase, EC 5.3.3.2
   Isopentenyldiphosphate <=> DMAPP  (cytosol)
   Genes: ped:ING2D1G_1394 or piv:NCTC13079_01562

5. (2E,6E)-farnesyl diphosphate synthetase, EC 2.5.1.1
   Isopentenyldiphosphate + DMAPP => PPi + H+ + Geranyldiphosphate  (cytosol)
   Genes: ped:ING2D1G_0255

6. (2E,6E)-farnesyl diphosphate synthase, EC 2.5.1.10
   Geranyldiphosphate + Isopentenyldiphosphate => PPi + H+ + Farnesyldiphosphate  (cytosol)
   Genes: ped:ING2D1G_0255

7. Heppp Synthase, EC 2.5.1.30
   Farnesyldiphosphate + 4 Isopentenyldiphosphate => all-trans-Heptaprenyl diphosphate + 4 PPi + 4 H+  (cytosol)
   Genes: phar:NCTC13077_00658 or sth:STH903

8. Trans,Trans-Farnesyl-Diphosphate:Isopentenyl-Diphosphate Farnesyltranstransferase, EC 2.5.1.29
   Isopentenyldiphosphate + Farnesyldiphosphate => Geranylgeranyl diphosphate + PPi + H+  (cytosol)
   Genes: ped:ING2D1G_0255

9. (E)-4-hydroxy-3-methylbut-2-en-1-yl diphosphate reductase, EC 1.17.1.2
   NADPH + H+ + 1-Hydroxy-2-methyl-2-butenyl 4-diphosphate => H2O + NADP + Isopentenyldiphosphate  (cytosol)
   Genes: piv:NCTC13079_00754

10. Di-Trans,Poly-Cis-Decaprenyl-Diphosphate:Isopentenyl-Diphosphate, EC 2.5.1.31
   trans,trans,cis-Geranylgeranyl diphosphate + 7 Isopentenyldiphosphate => 7 PPi + 7 H+ + Bactoprenyl diphosphate  (cytosol)
   Genes: ped:ING2D1G_0861

11. 2-C-methyl-D-erythritol 2,4-cyclodiphosphate synthase, EC 4.6.1.12
   CMP + 2-C-methyl-D-erythritol2-4-cyclodiphosphate => 2-phospho-4--cytidine5-diphospho-2-C-methyl-D-erythritol  (cytosol)
   Genes: ped:ING2D1G_0618

Genes: ped:ING2D1G_1394, piv:NCTC13079_01562, phar:NCTC13077_00658, sth:STH903, ped:ING2D1G_0488, ped:ING2D1G_0255, ped:ING2D1G_0861, ped:ING2D1G_0858, piv:NCTC13079_00754, ped:ING2D1G_0618